A KEGG organism pathway
Organism: Huiozyma naganishii (Eukaryotes > Fungi > Ascomycetes > Saccharomycetes) (part 3 of 8)
Genes are placed on KEGG's reference pathway by orthology. The organism may not use every step.

## Reaction sequence 19
3. (S)-3-Hydroxy-3-methylglutaryl-CoA <=> (R)-Mevalonate. (R)-Mevalonate + CoA + 2 NADP+ <=> (S)-3-Hydroxy-3-methylglutaryl-CoA + 2 NADPH + 2 H+ (R02082, EC 1.1.1.34). Catalysed by hydroxymethylglutaryl-CoA reductase (NADPH): KNAG0B06690 (KNAG_0B06690), KNAG0E04090 (KNAG_0E04090).
4. (R)-Mevalonate <=> (R)-5-Phosphomevalonate. ATP + (R)-Mevalonate <=> ADP + (R)-5-Phosphomevalonate (R02245, EC 2.7.1.36). Catalysed by mevalonate kinase: KNAG0J01960 (KNAG_0J01960).
5. (R)-5-Phosphomevalonate <=> (R)-5-Diphosphomevalonate. ATP + (R)-5-Phosphomevalonate <=> ADP + (R)-5-Diphosphomevalonate (R03245, EC 2.7.4.2). Catalysed by phosphomevalonate kinase: KNAG0J02060 (KNAG_0J02060).
6. (R)-5-Diphosphomevalonate <=> Isopentenyl diphosphate. ATP + (R)-5-Diphosphomevalonate <=> ADP + Orthophosphate + Isopentenyl diphosphate + CO2 (R01121, EC 4.1.1.33). Catalysed by diphosphomevalonate decarboxylase: KNAG0D00260 (KNAG_0D00260).
7. Isopentenyl diphosphate <=> Dimethylallyl diphosphate (R01123, EC 5.3.3.2). Catalysed by isopentenyl-diphosphate Delta-isomerase: KNAG0H01540 (KNAG_0H01540).

## Reaction sequence 20
1. Chorismate <=> Anthranilate. Chorismate + Ammonia <=> Anthranilate + Pyruvate + H2O (R00985, EC 4.1.3.27). Catalysed by anthranilate synthase / indole-3-glycerol phosphate synthase: KNAG0G00150 (KNAG_0G00150); anthranilate synthase component I: KNAG0C03650 (KNAG_0C03650). Alternatively: Chorismate + L-Glutamine <=> Anthranilate + Pyruvate + L-Glutamate (R00986, EC 4.1.3.27). Catalysed by anthranilate synthase / indole-3-glycerol phosphate synthase: KNAG0G00150; anthranilate synthase component I: KNAG0C03650.
2. Anthranilate <=> N-(5-Phospho-D-ribosyl)anthranilate. N-(5-Phospho-D-ribosyl)anthranilate + Diphosphate <=> Anthranilate + 5-Phospho-alpha-D-ribose 1-diphosphate (R01073, EC 2.4.2.18). Catalysed by anthranilate phosphoribosyltransferase: KNAG0C05070 (KNAG_0C05070).
3. N-(5-Phospho-D-ribosyl)anthranilate <=> 1-(2-Carboxyphenylamino)-1-deoxy-D-ribulose 5-phosphate (R03509, EC 5.3.1.24). Catalysed by phosphoribosylanthranilate isomerase: KNAG0J01040 (KNAG_0J01040).
4. 1-(2-Carboxyphenylamino)-1-deoxy-D-ribulose 5-phosphate <=> Indoleglycerol phosphate. 1-(2-Carboxyphenylamino)-1-deoxy-D-ribulose 5-phosphate <=> Indoleglycerol phosphate + CO2 + H2O (R03508, EC 4.1.1.48). Catalysed by anthranilate synthase / indole-3-glycerol phosphate synthase: KNAG0G00150.
5. Indoleglycerol phosphate <=> L-Tryptophan. L-Serine + Indoleglycerol phosphate <=> L-Tryptophan + D-Glyceraldehyde 3-phosphate + H2O (R02722, EC 4.2.1.20). Catalysed by tryptophan synthase: KNAG0C02960 (KNAG_0C02960).

## Reaction sequence 21
1. L-Glutamine <=> Carbamoyl phosphate. 2 ATP + L-Glutamine + HCO3- + H2O <=> 2 ADP + Orthophosphate + L-Glutamate + Carbamoyl phosphate (R00575, EC 6.3.5.5). Catalysed by carbamoyl-phosphate synthase large subunit: KNAG0D01210 (KNAG_0D01210); carbamoyl-phosphate synthase small subunit: KNAG0G03120 (KNAG_0G03120); carbamoyl-phosphate synthase / aspartate carbamoyltransferase: KNAG0C02690 (KNAG_0C02690).
2. Carbamoyl phosphate <=> N-Carbamoyl-L-aspartate. Carbamoyl phosphate + L-Aspartate <=> Orthophosphate + N-Carbamoyl-L-aspartate (R01397, EC 2.1.3.2). Catalysed by carbamoyl-phosphate synthase / aspartate carbamoyltransferase: KNAG0C02690.
3. N-Carbamoyl-L-aspartate <=> (S)-Dihydroorotate. (S)-Dihydroorotate + H2O <=> N-Carbamoyl-L-aspartate (R01993, EC 3.5.2.3). Catalysed by dihydroorotase: KNAG0B06560 (KNAG_0B06560).
4. (S)-Dihydroorotate <=> Orotate. (S)-Dihydroorotate + Fumarate <=> Orotate + Succinate (R01867, EC 1.3.98.1). Catalysed by dihydroorotate dehydrogenase (fumarate): KNAG0K02180 (KNAG_0K02180).
5. Orotate + 5-Phospho-alpha-D-ribose 1-diphosphate <=> Orotidine 5'-phosphate. Orotidine 5'-phosphate + Diphosphate <=> Orotate + 5-Phospho-alpha-D-ribose 1-diphosphate (R01870, EC 2.4.2.10). Catalysed by orotate phosphoribosyltransferase: KNAG0G03350 (KNAG_0G03350).
6. Orotidine 5'-phosphate <=> UMP. Orotidine 5'-phosphate <=> UMP + CO2 (R00965, EC 4.1.1.23). Catalysed by orotidine-5'-phosphate decarboxylase: KNAG0H01560 (KNAG_0H01560).

## Reaction sequence 22
1. Acetyl-CoA + Oxaloacetate <=> Citrate. Reaction R00351 (KNAG0D02450, KNAG0I01100), as in step 1 of reaction sequence 4.
2. Citrate <=> cis-Aconitate. Reaction R01325 (KNAG0J02740), as in step 2 of reaction sequence 4.
3. cis-Aconitate <=> Isocitrate. Reaction R01900 (KNAG0J02740), as in step 2 of reaction sequence 4.
4. Isocitrate <=> Glyoxylate. Isocitrate <=> Succinate + Glyoxylate (R00479, EC 4.1.3.1). Catalysed by isocitrate/methylisocitrate lyase: KNAG0D02360 (KNAG_0D02360), KNAG0L01540 (KNAG_0L01540).
5. Acetyl-CoA + Glyoxylate <=> (S)-Malate. (S)-Malate + CoA <=> Acetyl-CoA + H2O + Glyoxylate (R00472, EC 2.3.3.9). Catalysed by malate synthase: KNAG0D03110 (KNAG_0D03110), KNAG0I02100 (KNAG_0I02100).
6. (S)-Malate <=> Oxaloacetate. Reaction R00342 (KNAG0A01340, KNAG0A05930, KNAG0H00310), as in step 10 of reaction sequence 4.

## Reaction sequence 23
1. UDP <=> dUDP. Reaction R02018 (KNAG0C04280, KNAG0L01620, KNAG0B05040, KNAG0H02620), as in step 7 of reaction sequence 12.
2. dUDP <=> dUTP. Reaction R02331 (KNAG0H00490), as in step 8 of reaction sequence 12.
3. dUTP <=> dUMP. dUTP + H2O <=> dUMP + Diphosphate (R02100, EC 3.6.1.23). Catalysed by dUTP diphosphatase: KNAG0H02680 (KNAG_0H02680).
4. dUMP <=> dTMP. dUMP + 5,10-Methylenetetrahydrofolate <=> Dihydrofolate + dTMP (R02101, EC 2.1.1.45). Catalysed by thymidylate synthase: KNAG0C06470 (KNAG_0C06470).
5. dTMP <=> dTDP. ATP + dTMP <=> ADP + dTDP (R02094, EC 2.7.4.9). Catalysed by dTMP kinase: KNAG0A04670 (KNAG_0A04670).
6. dTDP <=> dTTP. ATP + dTDP <=> ADP + dTTP (R02093, EC 2.7.4.6). Catalysed by nucleoside-diphosphate kinase: KNAG0H00490.

## Reaction sequence 24 (genes listed for only part of it)
1. Glycine + NAD+ <=> ADP-5-ethyl-4-methylthiazole-2-carboxylate. NAD+ + Glycine + [Protein]-L-cysteine <=> ADP-5-ethyl-4-methylthiazole-2-carboxylate + Nicotinamide + [Protein]-dehydroalanine + 3 H2O (R10685, EC 2.4.2.60). Catalysed by cysteine-dependent adenosine diphosphate thiazole synthase: KNAG0E03150 (KNAG_0E03150).
2. ADP-5-ethyl-4-methylthiazole-2-carboxylate <=> 2-(2-Carboxy-4-methylthiazol-5-yl)ethyl phosphate. Reaction R10711. No gene is listed for this step.
3. New starting compound: Pyridoxal phosphate <=> 4-Amino-2-methyl-5-(phosphooxymethyl)pyrimidine. Pyridoxal phosphate + L-Histidine <=> 4-Amino-2-methyl-5-(phosphooxymethyl)pyrimidine (R10686). Catalysed by pyrimidine precursor biosynthesis enzyme: KNAG0A06040 (KNAG_0A06040), KNAG0M02680 (KNAG_0M02680).
4. 4-Amino-2-methyl-5-(phosphooxymethyl)pyrimidine <=> 4-Amino-5-hydroxymethyl-2-methylpyrimidine diphosphate. ATP + 4-Amino-2-methyl-5-(phosphooxymethyl)pyrimidine <=> ADP + 4-Amino-5-hydroxymethyl-2-methylpyrimidine diphosphate (R04509, EC 2.7.4.7). Catalysed by hydroxymethylpyrimidine/phosphomethylpyrimidine kinase / thiaminase: KNAG0G02165 (KNAG_0G02165), KNAG0G02170 (KNAG_0G02170), KNAG0G02180 (KNAG_0G02180), KNAG0K01220 (KNAG_0K01220).
5. 4-Amino-5-hydroxymethyl-2-methylpyrimidine diphosphate + 2-(2-Carboxy-4-methylthiazol-5-yl)ethyl phosphate <=> Thiamin monophosphate. 4-Amino-5-hydroxymethyl-2-methylpyrimidine diphosphate + 2-(2-Carboxy-4-methylthiazol-5-yl)ethyl phosphate <=> Thiamin monophosphate + Diphosphate + CO2 (R10712, EC 2.5.1.3). Catalysed by thiamine-phosphate diphosphorylase / hydroxyethylthiazole kinase: KNAG0D01040 (KNAG_0D01040).
6. Thiamin monophosphate <=> Thiamine. Thiamin monophosphate + H2O <=> Thiamine + Orthophosphate (R02135, EC 3.1.3.1, 3.1.3.2). Catalysed by alkaline phosphatase: KNAG0A03980 (KNAG_0A03980); low molecular weight phosphotyrosine protein phosphatase: KNAG0A07300 (KNAG_0A07300).
7. Thiamine <=> Thiamin diphosphate. ATP + Thiamine <=> AMP + Thiamin diphosphate (R00619, EC 2.7.6.2). Catalysed by thiamine pyrophosphokinase: KNAG0B03980 (KNAG_0B03980).

## Reaction sequence 25
1. L-Glutamate <=> N-Acetyl-L-glutamate. Acetyl-CoA + L-Glutamate <=> CoA + N-Acetyl-L-glutamate (R00259, EC 2.3.1.1). Catalysed by amino-acid N-acetyltransferase: KNAG0B05260 (KNAG_0B05260); glutamate N-acetyltransferase / amino-acid N-acetyltransferase: KNAG0M02580 (KNAG_0M02580).
2. N-Acetyl-L-glutamate <=> N-Acetyl-L-glutamate 5-phosphate. ATP + N-Acetyl-L-glutamate <=> ADP + N-Acetyl-L-glutamate 5-phosphate (R02649, EC 2.7.2.8). Catalysed by N-acetyl-gamma-glutamyl-phosphate reductase / acetylglutamate kinase: KNAG0L01590 (KNAG_0L01590).
3. N-Acetyl-L-glutamate 5-phosphate <=> N-Acetyl-L-glutamate 5-semialdehyde. N-Acetyl-L-glutamate 5-semialdehyde + Orthophosphate + NADP+ <=> N-Acetyl-L-glutamate 5-phosphate + NADPH + H+ (R03443, EC 1.2.1.38). Catalysed by N-acetyl-gamma-glutamyl-phosphate reductase / acetylglutamate kinase: KNAG0L01590.
4. N-Acetyl-L-glutamate 5-semialdehyde <=> N-Acetylornithine. N-Acetylornithine + 2-Oxoglutarate <=> N-Acetyl-L-glutamate 5-semialdehyde + L-Glutamate (R02283, EC 2.6.1.11). Catalysed by acetylornithine aminotransferase: KNAG0A01200 (KNAG_0A01200).
5. N-Acetylornithine <=> L-Ornithine. N-Acetylornithine + L-Glutamate <=> L-Ornithine + N-Acetyl-L-glutamate (R02282, EC 2.3.1.35). Catalysed by glutamate N-acetyltransferase / amino-acid N-acetyltransferase: KNAG0M02580.

## Reaction sequence 26
1. IMP <=> Xanthosine 5'-phosphate. IMP + NAD+ + H2O <=> Xanthosine 5'-phosphate + NADH + H+ (R01130, EC 1.1.1.205). Catalysed by IMP dehydrogenase: KNAG0E03890 (KNAG_0E03890).
2. Xanthosine 5'-phosphate <=> GMP. ATP + Xanthosine 5'-phosphate + Ammonia <=> AMP + Diphosphate + GMP (R01230, EC 6.3.5.2). Catalysed by GMP synthase (glutamine-hydrolysing): KNAG0G02890 (KNAG_0G02890). Alternatively: ATP + Xanthosine 5'-phosphate + L-Glutamine + H2O <=> AMP + Diphosphate + GMP + L-Glutamate (R01231, EC 6.3.5.2). Catalysed by GMP synthase (glutamine-hydrolysing): KNAG0G02890.
3. GMP <=> GDP. ATP + GMP <=> ADP + GDP (R00332, EC 2.7.4.8). Catalysed by guanylate kinase: KNAG0C02790 (KNAG_0C02790).
4. GDP <=> GTP. ATP + GDP <=> ADP + GTP (R00330, EC 2.7.4.6). Catalysed by nucleoside-diphosphate kinase: KNAG0H00490.

## Reaction sequence 27
1. UMP <=> UDP. ATP + UMP <=> ADP + UDP (R00158, EC 2.7.4.14). Catalysed by UMP-CMP kinase: KNAG0H00140 (KNAG_0H00140).
2. UDP <=> UTP. ATP + UDP <=> ADP + UTP (R00156, EC 2.7.4.6). Catalysed by nucleoside-diphosphate kinase: KNAG0H00490.
3. UTP <=> CTP. ATP + UTP + Ammonia <=> ADP + Orthophosphate + CTP (R00571, EC 6.3.4.2). Catalysed by CTP synthase: KNAG0F03560 (KNAG_0F03560). Alternatively: ATP + UTP + L-Glutamine + H2O <=> ADP + Orthophosphate + CTP + L-Glutamate (R00573, EC 6.3.4.2). Catalysed by CTP synthase: KNAG0F03560.
4. CTP <=> CDP. ATP + CDP <=> ADP + CTP (R00570, EC 2.7.4.6). Catalysed by nucleoside-diphosphate kinase: KNAG0H00490.

## Reaction sequence 28
1. Tetrahydrofolate <=> 5,10-Methylenetetrahydrofolate. 5,10-Methylenetetrahydrofolate + Glycine + H2O <=> Tetrahydrofolate + L-Serine (R00945, EC 2.1.2.1). Catalysed by glycine hydroxymethyltransferase: KNAG0C01850 (KNAG_0C01850), KNAG0E03250 (KNAG_0E03250).
2. 5,10-Methylenetetrahydrofolate <=> 5,10-Methenyltetrahydrofolate. 5,10-Methylenetetrahydrofolate + NADP+ <=> 5,10-Methenyltetrahydrofolate + NADPH (R01220, EC 1.5.1.5). Catalysed by methylenetetrahydrofolate dehydrogenase (NADP+) / methenyltetrahydrofolate cyclohydrolase / formyltetrahydrofolate synthetase: KNAG0G00770 (KNAG_0G00770), KNAG0J02370 (KNAG_0J02370). Alternatively: 5,10-Methylenetetrahydrofolate + NAD+ <=> 5,10-Methenyltetrahydrofolate + NADH (R01218, EC 1.5.1.15). Catalysed by methylenetetrahydrofolate dehydrogenase (NAD+): KNAG0C06490 (KNAG_0C06490).
3. 5,10-Methenyltetrahydrofolate <=> 10-Formyltetrahydrofolate. 5,10-Methenyltetrahydrofolate + H2O <=> 10-Formyltetrahydrofolate + H+ (R01655, EC 3.5.4.9). Catalysed by methylenetetrahydrofolate dehydrogenase (NADP+) / methenyltetrahydrofolate cyclohydrolase / formyltetrahydrofolate synthetase: KNAG0G00770, KNAG0J02370.
4. 10-Formyltetrahydrofolate <=> Tetrahydrofolate. Tetrahydrofolate + Formate + ATP <=> ADP + Orthophosphate + 10-Formyltetrahydrofolate (R00943, EC 6.3.4.3). Catalysed by methylenetetrahydrofolate dehydrogenase (NADP+) / methenyltetrahydrofolate cyclohydrolase / formyltetrahydrofolate synthetase: KNAG0G00770, KNAG0J02370.

## Reaction sequence 29
1. Pantothenate <=> D-4'-Phosphopantothenate. ATP + Pantothenate <=> ADP + D-4'-Phosphopantothenate (R03018, EC 2.7.1.33). Catalysed by type II pantothenate kinase: KNAG0F00120 (KNAG_0F00120).
2. D-4'-Phosphopantothenate <=> (R)-4'-Phosphopantothenoyl-L-cysteine. ATP + D-4'-Phosphopantothenate + L-Cysteine <=> AMP + Diphosphate + (R)-4'-Phosphopantothenoyl-L-cysteine (R04230, EC 6.3.2.51). Catalysed by phosphopantothenate---cysteine ligase (ATP): KNAG0A05310 (KNAG_0A05310), KNAG0H01950 (KNAG_0H01950).
3. (R)-4'-Phosphopantothenoyl-L-cysteine <=> Pantetheine 4'-phosphate. (R)-4'-Phosphopantothenoyl-L-cysteine <=> Pantetheine 4'-phosphate + CO2 (R03269, EC 4.1.1.36). Catalysed by phosphopantothenoylcysteine decarboxylase: KNAG0M02480 (KNAG_0M02480).
4. Pantetheine 4'-phosphate <=> Dephospho-CoA. ATP + Pantetheine 4'-phosphate <=> Diphosphate + Dephospho-CoA (R03035, EC 2.7.7.3). Catalysed by pantetheine-phosphate adenylyltransferase: KNAG0K00220 (KNAG_0K00220).
5. Dephospho-CoA <=> CoA. ATP + Dephospho-CoA <=> ADP + CoA (R00130, EC 2.7.1.24). Catalysed by dephospho-CoA kinase: KNAG0A04640 (KNAG_0A04640).

## Reaction sequence 30
1. (Glc)3 (GlcNAc)2 (Man)9 (Asn)1 <=> (Glc)2 (GlcNAc)2 (Man)9 (Asn)1. H2O + G00009 <=> beta-D-Glucose + G00171 (R05979, EC 3.2.1.106). Catalysed by mannosyl-oligosaccharide glucosidase: KNAG0D03680 (KNAG_0D03680).
2. (Glc)2 (GlcNAc)2 (Man)9 (Asn)1 <=> (Glc)1 (GlcNAc)2 (Man)9 (Asn)1. H2O + G00171 <=> D-Glucose + G00010 (R05980, EC 3.2.1.207). Catalysed by mannosyl-oligosaccharide alpha-1,3-glucosidase: KNAG0M00730 (KNAG_0M00730).
3. (Glc)1 (GlcNAc)2 (Man)9 (Asn)1 <=> (GlcNAc)2 (Man)9 (Asn)1. H2O + G00010 <=> D-Glucose + G00011 (R05981, EC 3.2.1.207). Catalysed by mannosyl-oligosaccharide alpha-1,3-glucosidase: KNAG0M00730.
4. (GlcNAc)2 (Man)9 (Asn)1 <=> (GlcNAc)2 (Man)8 (Asn)1. H2O + G00011 <=> D-Mannose + G10694 (R06722, EC 3.2.1.209). Catalysed by endoplasmic reticulum Man9GlcNAc2 1,2-alpha-mannosidase: KNAG0B06730 (KNAG_0B06730).
5. (GlcNAc)2 (Man)8 (Asn)1 <=> (GlcNAc)2 (Man)5 (Asn)1. G10694 + 3 H2O <=> G00012 + 3 D-Mannose (R12479, EC 3.2.1.113). Catalysed by mannosyl-oligosaccharide alpha-1,2-mannosidase: KNAG0L00310 (KNAG_0L00310).

## Reaction sequence 31
1. 3-Methyl-2-oxobutanoic acid <=> 2-Dehydropantoate. 5,10-Methylenetetrahydrofolate + 3-Methyl-2-oxobutanoic acid + H2O <=> Tetrahydrofolate + 2-Dehydropantoate (R01226, EC 2.1.2.11). Catalysed by 3-methyl-2-oxobutanoate hydroxymethyltransferase: KNAG0A03460 (KNAG_0A03460).
2. 2-Dehydropantoate <=> (R)-Pantoate. (R)-Pantoate + NADP+ <=> 2-Dehydropantoate + NADPH + H+ (R02472, EC 1.1.1.169). Catalysed by 2-dehydropantoate 2-reductase: KNAG0B04625 (KNAG_0B04625), KNAG0B04630 (KNAG_0B04630).
3. New starting compound: Spermine <=> 3-Aminopropanal. Spermine + Oxygen + H2O <=> Spermidine + 3-Aminopropanal + Hydrogen peroxide (R09076, EC 1.5.3.17). Catalysed by polyamine oxidase: KNAG0M02130 (KNAG_0M02130).
4. 3-Aminopropanal <=> beta-Alanine. 3-Aminopropanal + NAD+ + H2O <=> beta-Alanine + NADH + H+ (R00904, EC 1.2.1.3). Catalysed by aldehyde dehydrogenase (NAD+): KNAG0A02070 (KNAG_0A02070), KNAG0E00120 (KNAG_0E00120), KNAG0E02350 (KNAG_0E02350), KNAG0I00770 (KNAG_0I00770), KNAG0L01660 (KNAG_0L01660).
5. (R)-Pantoate + beta-Alanine <=> Pantothenate. ATP + (R)-Pantoate + beta-Alanine <=> AMP + Diphosphate + Pantothenate (R02473, EC 6.3.2.1). Catalysed by pantoate--beta-alanine ligase: KNAG0L02090 (KNAG_0L02090).

## Reaction sequence 32
1. L-Glutamate <=> 4-Aminobutanoate. L-Glutamate <=> 4-Aminobutanoate + CO2 (R00261, EC 4.1.1.15). Catalysed by glutamate decarboxylase: KNAG0J00520 (KNAG_0J00520).
2. 4-Aminobutanoate <=> Succinate semialdehyde. 4-Aminobutanoate + 2-Oxoglutarate <=> Succinate semialdehyde + L-Glutamate (R01648, EC 2.6.1.19). Catalysed by 4-aminobutyrate aminotransferase / (S)-3-amino-2-methylpropionate transaminase: KNAG0D03810 (KNAG_0D03810).
3. Succinate semialdehyde <=> Succinate. Succinate semialdehyde + NAD+ + H2O <=> Succinate + NADH + H+ (R00713, EC 1.2.1.16). Catalysed by succinate-semialdehyde dehydrogenase / glutarate-semialdehyde dehydrogenase: KNAG0J01080 (KNAG_0J01080). Alternatively: Succinate semialdehyde + NADP+ + H2O <=> Succinate + NADPH + H+ (R00714, EC 1.2.1.16, 1.2.1.79). Catalysed by succinate-semialdehyde dehydrogenase / glutarate-semialdehyde dehydrogenase: KNAG0J01080.

## Reaction sequence 33
1. IMP <=> N6-(1,2-Dicarboxyethyl)-AMP. GTP + IMP + L-Aspartate <=> GDP + Orthophosphate + N6-(1,2-Dicarboxyethyl)-AMP (R01135, EC 6.3.4.4). Catalysed by adenylosuccinate synthase: KNAG0E02910 (KNAG_0E02910).
2. N6-(1,2-Dicarboxyethyl)-AMP <=> AMP. N6-(1,2-Dicarboxyethyl)-AMP <=> Fumarate + AMP (R01083, EC 4.3.2.2). Catalysed by adenylosuccinate lyase: KNAG0B05840.
3. AMP => ADP. ATP + AMP <=> 2 ADP (R00127, EC 2.7.4.3). Catalysed by adenylate kinase: KNAG0A04350 (KNAG_0A04350); adenylate kinase: KNAG0C03770 (KNAG_0C03770). Alternatively: Nucleoside triphosphate + AMP <=> NDP + ADP (R00333, EC 2.7.4.10). Catalysed by nucleoside-triphosphate--adenylate kinase: KNAG0G01880 (KNAG_0G01880).
4. ADP <=> ATP. ATP + NDP <=> ADP + Nucleoside triphosphate (R00331, EC 2.7.4.6). Catalysed by nucleoside-diphosphate kinase: KNAG0H00490.

## Reaction sequence 34
1. Sulfate <=> Adenylyl sulfate. ATP + Sulfate <=> Diphosphate + Adenylyl sulfate (R00529, EC 2.7.7.4). Catalysed by sulfate adenylyltransferase: KNAG0G00870 (KNAG_0G00870).
2. Adenylyl sulfate <=> 3'-Phosphoadenylyl sulfate. ATP + Adenylyl sulfate <=> ADP + 3'-Phosphoadenylyl sulfate (R00509, EC 2.7.1.25). Catalysed by adenylylsulfate kinase: KNAG0A06820 (KNAG_0A06820).
3. 3'-Phosphoadenylyl sulfate <=> Sulfite. Thioredoxin + 3'-Phosphoadenylyl sulfate <=> Thioredoxin disulfide + Sulfite + Adenosine 3',5'-bisphosphate (R02021, EC 1.8.4.8). Catalysed by phosphoadenosine phosphosulfate reductase: KNAG0F03790 (KNAG_0F03790).
4. Sulfite <=> Hydrogen sulfide. Hydrogen sulfide + 3 NADP+ + 3 H2O <=> Sulfite + 3 NADPH + 3 H+ (R00858, EC 1.8.1.2). Catalysed by sulfite reductase (NADPH) flavoprotein alpha-component: KNAG0L01150 (KNAG_0L01150); sulfite reductase (NADPH) hemoprotein beta-component: KNAG0B06830 (KNAG_0B06830), KNAG0B06860 (KNAG_0B06860).

## Reaction sequence 35
1. Glycine + Lipoylprotein <=> [Protein]-S8-aminomethyldihydrolipoyllysine + CO2 (R03425, EC 1.4.4.2). Catalysed by glycine cleavage system P protein (glycine dehydrogenase): KNAG0F01650 (KNAG_0F01650).
2. [Protein]-S8-aminomethyldihydrolipoyllysine + Tetrahydrofolate <=> Dihydrolipoylprotein + 5,10-Methylenetetrahydrofolate + Ammonia (R04125, EC 2.1.2.10). Catalysed by glycine cleavage system T protein (aminomethyltransferase): KNAG0H01390 (KNAG_0H01390).
3. Dihydrolipoylprotein <=> Lipoylprotein. Dihydrolipoylprotein + NAD+ <=> Lipoylprotein + NADH + H+ (R03815, EC 1.8.1.4). Catalysed by dihydrolipoyl dehydrogenase: KNAG0L00360.
4. From the substrate of step 2: Glycine + Tetrahydrofolate <=> Ammonia + 5,10-Methylenetetrahydrofolate. Glycine + Tetrahydrofolate + NAD+ <=> 5,10-Methylenetetrahydrofolate + Ammonia + CO2 + NADH + H+ (R01221, EC 1.4.1.27). Catalysed by glycine cleavage system P protein (glycine dehydrogenase): KNAG0F01650; dihydrolipoyl dehydrogenase: KNAG0L00360; glycine cleavage system T protein (aminomethyltransferase): KNAG0H01390; glycine cleavage system H protein: KNAG0D05050 (KNAG_0D05050).

## Reaction sequence 36
1. D-Galactose <=> alpha-D-Galactose (R10619, EC 5.1.3.3). Catalysed by aldose 1-epimerase: KNAG0K01390 (KNAG_0K01390).
2. alpha-D-Galactose <=> alpha-D-Galactose 1-phosphate. ATP + alpha-D-Galactose <=> ADP + alpha-D-Galactose 1-phosphate (R01092, EC 2.7.1.6). Catalysed by galactokinase: KNAG0K01380 (KNAG_0K01380), KNAG0K01550 (KNAG_0K01550).
3. alpha-D-Galactose 1-phosphate + UDP-glucose <=> UDP-alpha-D-galactose + D-Glucose 1-phosphate. UDP-glucose + alpha-D-Galactose 1-phosphate <=> D-Glucose 1-phosphate + UDP-alpha-D-galactose (R00955, EC 2.7.7.12). Catalysed by UDPglucose--hexose-1-phosphate uridylyltransferase: KNAG0K01540 (KNAG_0K01540).
4. UDP-alpha-D-galactose <=> UDP-glucose. UDP-glucose <=> UDP-alpha-D-galactose (R00291, EC 5.1.3.2). Catalysed by UDP-glucose 4-epimerase: KNAG0K01390.

## Reaction sequence 37
1. 3-Methyl-2-oxobutanoic acid + Acetyl-CoA <=> alpha-Isopropylmalate. alpha-Isopropylmalate + CoA <=> Acetyl-CoA + 3-Methyl-2-oxobutanoic acid + H2O (R01213, EC 2.3.3.13). Catalysed by 2-isopropylmalate synthase: KNAG0H03420 (KNAG_0H03420), KNAG0I02000 (KNAG_0I02000).
2. alpha-Isopropylmalate => (2R,3S)-3-Isopropylmalate. alpha-Isopropylmalate <=> 2-Isopropylmaleate + H2O (R03968, EC 4.2.1.33). Catalysed by 3-isopropylmalate dehydratase: KNAG0C02900 (KNAG_0C02900), KNAG0D03560 (KNAG_0D03560). Then: (2R,3S)-3-Isopropylmalate <=> 2-Isopropylmaleate + H2O (R04001, EC 4.2.1.33). Catalysed by 3-isopropylmalate dehydratase: KNAG0C02900, KNAG0D03560.
3. (2R,3S)-3-Isopropylmalate <=> 4-Methyl-2-oxopentanoate. (2R,3S)-3-Isopropylmalate + NAD+ <=> (2S)-2-Isopropyl-3-oxosuccinate + NADH + H+ (R04426, EC 1.1.1.85). Catalysed by 3-isopropylmalate dehydrogenase: KNAG0I01280 (KNAG_0I01280). Then: 4-Methyl-2-oxopentanoate + CO2 <=> (2S)-2-Isopropyl-3-oxosuccinate (R01652). Non-enzymatic.

## Reaction sequence 38
1. Acetyl-CoA <=> Malonyl-CoA. ATP + Acetyl-CoA + HCO3- <=> ADP + Orthophosphate + Malonyl-CoA (R00742, EC 6.4.1.2). Catalysed by acetyl-CoA carboxylase / biotin carboxylase 1: KNAG0I02460 (KNAG_0I02460).
2. Malonyl-CoA <=> Malonyl-[acyl-carrier protein]. Malonyl-CoA + Acyl-carrier protein <=> CoA + Malonyl-[acyl-carrier protein] (R01626, EC 2.3.1.39, 2.3.1.86). Catalysed by [acyl-carrier-protein] S-malonyltransferase: KNAG0A03130 (KNAG_0A03130); fatty acid synthase subunit beta, fungi type: KNAG0B06300.
3. From the substrate of step 1: Acetyl-CoA <=> Acetyl-[acyl-carrier protein]. Acetyl-CoA + Acyl-carrier protein <=> CoA + Acetyl-[acyl-carrier protein] (R01624, EC 2.3.1.86). Catalysed by fatty acid synthase subunit beta, fungi type: KNAG0B06300.
4. Acetyl-[acyl-carrier protein] + Malonyl-[acyl-carrier protein] <=> Acetoacetyl-[acp]. Reaction R04355 (KNAG0D00890, KNAG0L01500), as in step 1 of reaction sequence 1.

## Reaction sequence 39
1. D-Fructose 6-phosphate <=> D-Glucosamine 6-phosphate. L-Glutamine + D-Fructose 6-phosphate <=> L-Glutamate + D-Glucosamine 6-phosphate (R00768, EC 2.6.1.16). Catalysed by glutamine---fructose-6-phosphate transaminase (isomerizing): KNAG0A06500 (KNAG_0A06500).
2. D-Glucosamine 6-phosphate <=> N-Acetyl-D-glucosamine 6-phosphate. Acetyl-CoA + D-Glucosamine 6-phosphate <=> CoA + N-Acetyl-D-glucosamine 6-phosphate (R02058, EC 2.3.1.4). Catalysed by glucosamine-phosphate N-acetyltransferase: KNAG0E03390 (KNAG_0E03390).
3. N-Acetyl-D-glucosamine 6-phosphate <=> N-Acetyl-alpha-D-glucosamine 1-phosphate (R08193, EC 5.4.2.3). Catalysed by phosphoacetylglucosamine mutase: KNAG0E00940 (KNAG_0E00940).
4. N-Acetyl-alpha-D-glucosamine 1-phosphate <=> UDP-N-acetyl-alpha-D-glucosamine. UTP + N-Acetyl-alpha-D-glucosamine 1-phosphate <=> Diphosphate + UDP-N-acetyl-alpha-D-glucosamine (R00416, EC 2.7.7.23). Catalysed by UDP-N-acetylglucosamine/UDP-N-acetylgalactosamine diphosphorylase: KNAG0A05640 (KNAG_0A05640).

## Reaction sequence 40
1. L-Ornithine <=> L-Glutamate 5-semialdehyde. L-Ornithine + 2-Oxoglutarate <=> L-Glutamate 5-semialdehyde + L-Glutamate (R00667, EC 2.6.1.13). Catalysed by ornithine--oxo-acid transaminase: KNAG0B06390 (KNAG_0B06390).
2. L-Glutamate 5-semialdehyde <=> (S)-1-Pyrroline-5-carboxylate. L-Glutamate 5-semialdehyde <=> (S)-1-Pyrroline-5-carboxylate + H2O (R03314). Non-enzymatic.
3. (S)-1-Pyrroline-5-carboxylate <=> L-Proline. L-Proline + NAD+ <=> (S)-1-Pyrroline-5-carboxylate + NADH + H+ (R01248, EC 1.5.1.2). Catalysed by pyrroline-5-carboxylate reductase: KNAG0F03700 (KNAG_0F03700). Alternatively: L-Proline + NADP+ <=> (S)-1-Pyrroline-5-carboxylate + NADPH + H+ (R01251, EC 1.5.1.2). Catalysed by pyrroline-5-carboxylate reductase: KNAG0F03700.
4. L-Proline <=> (S)-1-Pyrroline-5-carboxylate. L-Proline + Quinone <=> (S)-1-Pyrroline-5-carboxylate + Hydroquinone (R01253, EC 1.5.5.2). Catalysed by proline dehydrogenase: KNAG0A02880 (KNAG_0A02880).

## Reaction sequence 41
1. 3-Phospho-D-glycerate <=> 3-Phosphonooxypyruvate. 3-Phospho-D-glycerate + NAD+ <=> 3-Phosphonooxypyruvate + NADH + H+ (R01513, EC 1.1.1.95). Catalysed by D-3-phosphoglycerate dehydrogenase / 2-oxoglutarate reductase: KNAG0C04190 (KNAG_0C04190), KNAG0L01750 (KNAG_0L01750).
2. 3-Phosphonooxypyruvate <=> O-Phospho-L-serine. O-Phospho-L-serine + 2-Oxoglutarate <=> 3-Phosphonooxypyruvate + L-Glutamate (R04173, EC 2.6.1.52). Catalysed by phosphoserine aminotransferase: KNAG0M00940 (KNAG_0M00940).
3. O-Phospho-L-serine <=> L-Serine. O-Phospho-L-serine + H2O <=> L-Serine + Orthophosphate (R00582, EC 3.1.3.3). Catalysed by phosphoserine phosphatase: KNAG0G00730 (KNAG_0G00730).

## Reaction sequence 42
1. Chorismate <=> Prephenate (R01715, EC 5.4.99.5). Catalysed by chorismate mutase: KNAG0H00740 (KNAG_0H00740).
2. Prephenate <=> Phenylpyruvate. Prephenate <=> Phenylpyruvate + H2O + CO2 (R01373, EC 4.2.1.51). Catalysed by prephenate dehydratase: KNAG0K02520 (KNAG_0K02520).
3. Phenylpyruvate <=> L-Phenylalanine. L-Phenylalanine + 2-Oxoglutarate <=> Phenylpyruvate + L-Glutamate (R00694, EC 2.6.1.1, 2.6.1.5, 2.6.1.57, 2.6.1.9). Catalysed by histidinol-phosphate aminotransferase: KNAG0E01850; aromatic amino acid aminotransferase I / 2-aminoadipate transaminase: KNAG0B00660; aromatic amino acid aminotransferase II: KNAG0H03730 (KNAG_0H03730); aspartate aminotransferase, cytoplasmic: KNAG0A06090 (KNAG_0A06090); aspartate aminotransferase, mitochondrial: KNAG0A06470 (KNAG_0A06470).

## Reaction sequence 43
1. Chorismate <=> Prephenate. Reaction R01715 (KNAG0H00740), as in step 1 of reaction sequence 42.
2. Prephenate <=> 3-(4-Hydroxyphenyl)pyruvate. Prephenate + NADP+ <=> 3-(4-Hydroxyphenyl)pyruvate + CO2 + NADPH + H+ (R01730, EC 1.3.1.13). Catalysed by prephenate dehydrogenase (NADP+): KNAG0A03820 (KNAG_0A03820).
3. 3-(4-Hydroxyphenyl)pyruvate <=> L-Tyrosine. L-Tyrosine + 2-Oxoglutarate <=> 3-(4-Hydroxyphenyl)pyruvate + L-Glutamate (R00734, EC 2.6.1.1, 2.6.1.5, 2.6.1.57, 2.6.1.9). Catalysed by histidinol-phosphate aminotransferase: KNAG0E01850; aromatic amino acid aminotransferase I / 2-aminoadipate transaminase: KNAG0B00660; aromatic amino acid aminotransferase II: KNAG0H03730; aspartate aminotransferase, cytoplasmic: KNAG0A06090; aspartate aminotransferase, mitochondrial: KNAG0A06470.

## Reaction sequence 44
1. Dimethylallyl diphosphate + Isopentenyl diphosphate <=> Geranyl diphosphate. Dimethylallyl diphosphate + Isopentenyl diphosphate <=> Diphosphate + Geranyl diphosphate (R01658, EC 2.5.1.1). Catalysed by farnesyl diphosphate synthase: KNAG0C01010 (KNAG_0C01010); geranylgeranyl diphosphate synthase, type III: KNAG0A02000 (KNAG_0A02000).
2. Geranyl diphosphate + Isopentenyl diphosphate <=> trans,trans-Farnesyl diphosphate. Geranyl diphosphate + Isopentenyl diphosphate <=> Diphosphate + trans,trans-Farnesyl diphosphate (R02003, EC 2.5.1.10). Catalysed by farnesyl diphosphate synthase: KNAG0C01010; geranylgeranyl diphosphate synthase, type III: KNAG0A02000.
3. trans,trans-Farnesyl diphosphate + Isopentenyl diphosphate <=> Geranylgeranyl diphosphate. trans,trans-Farnesyl diphosphate + Isopentenyl diphosphate <=> Diphosphate + Geranylgeranyl diphosphate (R02061, EC 2.5.1.29). Catalysed by geranylgeranyl diphosphate synthase, type III: KNAG0A02000.

## Reaction sequence 45
1. L-Glutamate <=> L-Glutamyl 5-phosphate. ATP + L-Glutamate <=> ADP + L-Glutamyl 5-phosphate (R00239, EC 2.7.2.11). Catalysed by glutamate 5-kinase: KNAG0B04740 (KNAG_0B04740), KNAG0M01590 (KNAG_0M01590).
2. L-Glutamyl 5-phosphate <=> L-Glutamate 5-semialdehyde. L-Glutamate 5-semialdehyde + Orthophosphate + NADP+ <=> L-Glutamyl 5-phosphate + NADPH + H+ (R03313, EC 1.2.1.41). Catalysed by glutamate-5-semialdehyde dehydrogenase: KNAG0L00450 (KNAG_0L00450).
3. L-Glutamate 5-semialdehyde <=> (S)-1-Pyrroline-5-carboxylate. L-Glutamate 5-semialdehyde <=> (S)-1-Pyrroline-5-carboxylate + H2O (R03314). Non-enzymatic.
4. (S)-1-Pyrroline-5-carboxylate <=> L-Proline. Reaction R01251 (KNAG0F03700), as in step 3 of reaction sequence 40.

The pathway described above: Metabolic pathways - Huiozyma naganishii
KEGG pathway kng01100
